Cardiolipin Biosynthesis CL(16:1(9Z)/16:1(9Z)/14:0/14:0) (SMP0209712)

Organism: Homo sapiens
Category: Metabolite Pathway / Metabolic

Description:
Cardiolipin (CL) is an important component of the inner mitochondrial membrane where it constitutes about 20% of the total lipid composition. It is essential for the optimal function of numerous enzymes that are involved in mitochondrial energy metabolism (Wikipedia). Cardiolipin biosynthesis occurs mainly in the mitochondria, but there also exists an alternative synthesis route for CDP-diacylglycerol that takes place in the endoplasmic reticulum. This second route may supplement this pathway. All membrane-localized enzymes are coloured dark green in the image. First, dihydroxyacetone phosphate (or glycerone phosphate) from glycolysis is used by the cytosolic enzyme glycerol-3-phosphate dehydrogenase [NAD(+)] to synthesize sn-glycerol 3-phosphate. Second, the mitochondrial outer membrane enzyme glycerol-3-phosphate acyltransferase esterifies an acyl-group to the sn-1 position of sn-glycerol 3-phosphate to form 1-acyl-sn-glycerol 3-phosphate (lysophosphatidic acid or LPA). Third, the enzyme 1-acyl-sn-glycerol-3-phosphate acyltransferase converts LPA into phosphatidic acid (PA or 1,2-diacyl-sn-glycerol 3-phosphate) by esterifying an acyl-group to the sn-2 position of the glycerol backbone. PA is then transferred to the inner mitochondrial membrane to continue cardiolipin synthesis. Fourth, magnesium-dependent phosphatidate cytidylyltransferase catalyzes the conversion of PA into CDP-diacylglycerol. Fifth, CDP-diacylglycerol--glycerol-3-phosphate 3-phosphatidyltransferase synthesizes phosphatidylglycerophosphate (PGP). Sixth, phosphatidylglycerophosphatase and protein-tyrosine phosphatase dephosphorylates PGP to form phosphatidylglycerol (PG). Last, cardiolipin synthase catalyzes the synthesis of cardiolipin by transferring a phosphatidyl group from a second CDP-diacylglycerol to PG. It requires a divalent metal cation cofactor.

References:
PMID 16678169, PMID 21173190, PMID 22409430, PMID 18238778, PMID 24549054, PMID 7772607, PMID 14702039, PMID 17974005